1261068.4 (emmamglass/bacterialvaginosis_interactions): genome-scale metabolic model of Gardnerella vaginalis JCP8151B
File 1261068.4.sbml in the GitHub repository emmamglass/bacterialvaginosis_interactions.

The model has 750 reactions, 822 metabolites and 369 genes. Metabolites by compartment: cytosol 713, extracellular 109.
The model file names no subsystems; reactions are grouped by the subsystem or pathway that their identifiers have in BiGG, VMH, KEGG or MetaCyc, so a group may be only a fragment of its pathway.

Subsystems (reactions, genes):
- Exchange and demand reactions: 110, 0
- Reactions with no subsystem: 95, 38
- Transport: 62, 0
- Purine metabolism: 60, 51
- Pyrimidine metabolism: 34, 35
- Metabolism of xenobiotics by cytochrome P450: 20, 2
- Glycolysis / Gluconeogenesis: 17, 23
- Cysteine and methionine metabolism: 15, 17
- Pentose phosphate pathway: 14, 20
- One carbon pool by folate: 14, 9
- Phenylalanine, tyrosine and tryptophan biosynthesis: 14, 13
- Arginine and proline metabolism: 13, 12
- Glycine, serine and threonine metabolism: 11, 12
- Pantothenate and CoA biosynthesis: 11, 6
- Amino sugar and nucleotide sugar metabolism: 10, 9
- Nicotinate and nicotinamide metabolism: 10, 13
- Starch and sucrose metabolism: 9, 13
- Alanine, aspartate and glutamate metabolism: 9, 12
- Porphyrin and chlorophyll metabolism: 9, 10
- Phenylalanine metabolism: 8, 10
- Peptidoglycan biosynthesis: 8, 7
- Folate biosynthesis: 8, 4
- Fructose and mannose metabolism: 7, 7
- Glycerophospholipid metabolism: 7, 5
- Ubiquinone and other terpenoid-quinone biosynthesis: 7, 4
- Terpenoid backbone biosynthesis: 7, 4
- Drug metabolism - other enzymes: 6, 5
- Sphingolipid metabolism: 6, 5
- Thiamine metabolism: 6, 4
- Streptomycin biosynthesis: 5, 6
- Propanoate metabolism: 5, 6
- Galactose metabolism: 5, 7
- Riboflavin metabolism: 5, 4
- Tyrosine metabolism: 4, 4
- Butanoate metabolism: 4, 3
- Selenocompound metabolism: 4, 9
- Pyruvate metabolism: 4, 4
- Vitamin B6 metabolism: 4, 2
- Glycerolipid metabolism: 4, 6
- Valine, leucine and isoleucine degradation: 4, 3
- Drug metabolism - cytochrome P450: 4, 2
- Glyoxylate and dicarboxylate metabolism: 3, 5
- Lysine biosynthesis: 3, 5
- Taurine and hypotaurine metabolism: 3, 2
- D-Glutamine and D-glutamate metabolism: 3, 5
- Aminobenzoate degradation: 3, 3
- Carbon fixation in photosynthetic organisms: 3, 4
- Chloroalkane and chloroalkene degradation: 3, 3
- Valine, leucine and isoleucine biosynthesis: 3, 3
- Methane metabolism: 2, 2
- molybdenum cofactor biosynthesis: 2, 3
- Aminoacyl-tRNA biosynthesis: 2, 3
- Glutathione metabolism: 2, 1
- Nitrogen metabolism: 2, 4
- D-Alanine metabolism: 2, 3
- Pentose and glucuronate interconversions: 2, 3
- Tryptophan metabolism: 2, 3
- Fatty acid biosynthesis: 2, 4
- Citrate cycle (TCA cycle): 2, 3
- Biotin metabolism: 2, 2
- Naphthalene degradation: 2, 2
- Inositol phosphate metabolism: 2, 1
- Cyanoamino acid metabolism: 2, 1
- pyoverdine I biosynthesis: 2, 0
- Carotenoid biosynthesis: 2, 0
- hypotaurine degradation: 2, 0
- superpathway of seleno-compound metabolism: 1, 2
- Limonene and pinene degradation: 1, 1
- Caprolactam degradation: 1, 1
- Histidine metabolism: 1, 1
- Ascorbate and aldarate metabolism: 1, 1
- S-methyl-5'-thioadenosine degradation III: 1, 1
- Biosynthesis of ansamycins: 1, 2
- Chlorocyclohexane and chlorobenzene degradation: 1, 1
- Styrene degradation: 1, 2
- Synthesis and degradation of ketone bodies: 1, 1
- Steroid hormone biosynthesis: 1, 1
- Fatty Acid Degradation: 1, 2
- Butirosin and neomycin biosynthesis: 1, 1
- N-Glycan biosynthesis: 1, 1
- cyanate degradation: 1, 1
- Glycosphingolipid biosynthesis - ganglio series: 1, 2
- enterobacterial common antigen biosynthesis: 1, 1
- Phenylpropanoid biosynthesis: 1, 1
- Retinol metabolism: 1, 1
- lactose degradation II: 1, 1
- Sulfur metabolism: 1, 1
- poly(ribitol phosphate) wall teichoic acid biosynthesis I (B. subtilis): 1, 0
- assimilatory sulfate reduction II: 1, 0
- fructoselysine and psicoselysine degradation: 1, 0
- cellulose degradation I (cellulosome): 1, 0
- L-methionine biosynthesis IV (archaea): 1, 0
- indole-3-acetate degradation: 1, 0
- superpathway of ergosterol biosynthesis I: 1, 0
- superpathway of phospholipid biosynthesis I (bacteria): 1, 0
- beta-Alanine metabolism: 1, 0
- archaetidylserine and archaetidylethanolamine biosynthesis: 1, 0
- iron reduction and absorption: 1, 0
- hydrogen production I: 1, 0

Biomass reaction Biomass Reaction: 0.4 Protein biosynthesis + 0.15 RNA transcription + 0.05 DNA replication + 0.05 Lipid + 0.2 Cell Wall polymer + 0.2 Cofactor Pool + 20 H2O + 20 ATP => Biomass + 20 ADP + 20 Phosphate